Pathway: Biosynthesis of amino acids - Vulpes lagopus (Arctic fox)
KEGG pathway vlg01230
Organism: Vulpes lagopus (Arctic fox) (Eukaryotes > Animals > Mammals > Carnivora)
Derived from the reference map by orthology, which does not show that the pathway is active here.
Class: Pathway map

This map presents a modular architecture of the biosynthesis pathways of twenty amino acids, which may be viewed as consisting of the core part and its extensions. The core part is the KEGG module for conversion of three-carbon compounds from glyceraldehyde-3P to pyruvate, together with the pathways around serine and glycine. This KEGG module is the most conserved one in the KEGG MODULE database and is found in almost all the completely sequenced genomes. The extensions are the pathways containing the reaction modules RM001, RM033, RM032, and RM002 for biosynthesis of branched-chain amino acids (left) and basic amino acids (bottom), and the pathways for biosynthesis of histidine and aromatic amino acids (top right). It is interesting to note that the so-called essential amino acids that cannot be synthesized in human and other organisms generally appear in these extensions. Furthermore, the bottom extension of basic amino acids appears to be most divergent containing multiple pathways for lysine biosynthesis and multiple gene sets for arginine biosynthesis.

Glycolysis, core module involving three-carbon compounds (module M00002, complete in this genome)
Step 1: Glycerone phosphate <=> D-Glyceraldehyde 3-phosphate. D-Glyceraldehyde 3-phosphate <=> Glycerone phosphate (R01015, EC 5.3.1.1). Catalysed by triosephosphate isomerase (TIM): TPI1 (121479876), 121496482.
Step 2: D-Glyceraldehyde 3-phosphate <=> 3-Phospho-D-glyceroyl phosphate. D-Glyceraldehyde 3-phosphate + Orthophosphate + NAD+ <=> 3-Phospho-D-glyceroyl phosphate + NADH + H+ (R01061, EC 1.2.1.12). Catalysed by glyceraldehyde 3-phosphate dehydrogenase (phosphorylating): 121476189, 121476418, 121477390, 121477393, 121477474, GAPDH (121480391), 121482630, 121486463, 121486665, 121487089, 121487134, 121490980, 121494385, 121495262, 121495428, 121495902.
Step 3: 3-Phospho-D-glyceroyl phosphate <=> 3-Phospho-D-glycerate. ATP + 3-Phospho-D-glycerate <=> ADP + 3-Phospho-D-glyceroyl phosphate (R01512, EC 2.7.2.3). Catalysed by phosphoglycerate kinase: PGK1 (121483226), PGK2 (121487521).
Step 4: 3-Phospho-D-glycerate <=> 2-Phospho-D-glycerate. 2-Phospho-D-glycerate <=> 3-Phospho-D-glycerate (R01518, EC 5.4.2.11). Catalysed by 2,3-bisphosphoglycerate-dependent phosphoglycerate mutase: PGAM1 (121484778), PGAM2 (121489660).
Step 5: 2-Phospho-D-glycerate <=> Phosphoenolpyruvate. 2-Phospho-D-glycerate <=> Phosphoenolpyruvate + H2O (R00658, EC 4.2.1.11). Catalysed by enolase 1/2/3: ENO2 (121480388), 121482998, ENO1 (121500523), ENO3 (121500734); enolase 4: ENO4 (121483998).
Step 6: Phosphoenolpyruvate => Pyruvate. ATP + Pyruvate <=> ADP + Phosphoenolpyruvate (R00200, EC 2.7.1.40). Catalysed by pyruvate kinase: 121477875, PKM (121484558); pyruvate kinase isozymes R/L: PKLR (121488418).

Urea cycle (module M00029, complete in this genome)
Step 1: Ammonia => Carbamoyl phosphate. 2 ATP + Ammonia + CO2 + H2O <=> 2 ADP + Orthophosphate + Carbamoyl phosphate (R00149, EC 6.3.4.16). Catalysed by carbamoyl-phosphate synthase (ammonia): CPS1 (121480750).
Step 2: Carbamoyl phosphate + L-Ornithine => L-Citrulline. Carbamoyl phosphate + L-Ornithine <=> Orthophosphate + L-Citrulline (R01398, EC 2.1.3.3). Catalysed by ornithine carbamoyltransferase: OTC (121483231).
Step 3: L-Citrulline + L-Aspartate => N-(L-Arginino)succinate. ATP + L-Citrulline + L-Aspartate <=> AMP + Diphosphate + N-(L-Arginino)succinate (R01954, EC 6.3.4.5). Catalysed by argininosuccinate synthase: ASS1 (121472990).
Step 4: N-(L-Arginino)succinate => L-Arginine + Fumarate. N-(L-Arginino)succinate <=> Fumarate + L-Arginine (R01086, EC 4.3.2.1). Catalysed by argininosuccinate lyase: ASL (121488079).
Step 5: L-Arginine => L-Ornithine + Urea. L-Arginine + H2O <=> L-Ornithine + Urea (R00551, EC 3.5.3.1). Catalysed by arginase: ARG1 (121491531), ARG2 (121492929).

Pentose phosphate pathway, non-oxidative phase, fructose-6P => ribose-5P (module M00007, complete in this genome)
Step 1: D-Fructose 6-phosphate + D-Glyceraldehyde 3-phosphate <=> D-Erythrose 4-phosphate + D-Xylulose 5-phosphate (R01067, EC 2.2.1.1). Catalysed by transketolase: 121475036, TKTL1 (121483092), 121483777, 121489479, TKT (121495453).
Step 2: D-Erythrose 4-phosphate + D-Fructose 6-phosphate <=> Sedoheptulose 7-phosphate + D-Glyceraldehyde 3-phosphate. Sedoheptulose 7-phosphate + D-Glyceraldehyde 3-phosphate <=> D-Erythrose 4-phosphate + D-Fructose 6-phosphate (R08575, EC 2.2.1.2). Catalysed by transaldolase: TALDO1 (121471433).
Step 3: Sedoheptulose 7-phosphate + D-Glyceraldehyde 3-phosphate <=> D-Ribose 5-phosphate + D-Xylulose 5-phosphate (R01641, EC 2.2.1.1). Catalysed by transketolase: 121475036, TKTL1, 121483777, 121489479, TKT.
Step 4: D-Xylulose 5-phosphate <=> D-Ribulose 5-phosphate. D-Ribulose 5-phosphate <=> D-Xylulose 5-phosphate (R01529, EC 5.1.3.1). Catalysed by ribulose-phosphate 3-epimerase: RPE (121480607).
Step 5: D-Ribulose 5-phosphate <=> D-Ribose 5-phosphate. D-Ribose 5-phosphate <=> D-Ribulose 5-phosphate (R01056, EC 5.3.1.6). Catalysed by ribose 5-phosphate isomerase A: RPIA (121491642).

Citrate cycle, first carbon oxidation, oxaloacetate => 2-oxoglutarate (module M00010, complete in this genome)
Step 1: Oxaloacetate + Acetyl-CoA => Citrate. Citrate + CoA <=> Acetyl-CoA + H2O + Oxaloacetate (R00351, EC 2.3.3.1). Catalysed by citrate synthase: CS (121491357), 121491532, 121499355.
Step 2: Citrate => Isocitrate. Citrate <=> cis-Aconitate + H2O (R01325, EC 4.2.1.3). Catalysed by aconitate hydratase: ACO2 (121490624), ACO1 (121495390). Then: Isocitrate <=> cis-Aconitate + H2O (R01900, EC 4.2.1.3). Catalysed by aconitate hydratase: ACO2, ACO1. Alternatively: Citrate <=> Isocitrate (R01324, EC 4.2.1.3). Catalysed by aconitate hydratase: ACO2, ACO1.
Step 3: Isocitrate => 2-Oxoglutarate. Isocitrate + NADP+ <=> Oxalosuccinate + NADPH + H+ (R01899, EC 1.1.1.42). Catalysed by isocitrate dehydrogenase: IDH1 (121480573), IDH2 (121489943). Then: Oxalosuccinate <=> 2-Oxoglutarate + CO2 (R00268, EC 1.1.1.42). Catalysed by isocitrate dehydrogenase: IDH1, IDH2. Alternatively: Isocitrate + NADP+ <=> 2-Oxoglutarate + CO2 + NADPH + H+ (R00267, EC 1.1.1.42). Catalysed by isocitrate dehydrogenase: IDH1, IDH2. Alternatively: Isocitrate + NAD+ <=> 2-Oxoglutarate + CO2 + NADH + H+ (R00709, EC 1.1.1.41). Catalysed by isocitrate dehydrogenase (NAD+): 121476263, IDH3B (121478252), IDH3G (121482942), IDH3A (121489584).

Serine biosynthesis, glycerate-3P => serine (module M00020, complete in this genome)
Step 1: 3-Phospho-D-glycerate <=> 3-Phosphonooxypyruvate. 3-Phospho-D-glycerate + NAD+ <=> 3-Phosphonooxypyruvate + NADH + H+ (R01513, EC 1.1.1.95). Catalysed by D-3-phosphoglycerate dehydrogenase / 2-oxoglutarate reductase: PHGDH (121491341).
Step 2: 3-Phosphonooxypyruvate <=> O-Phospho-L-serine. O-Phospho-L-serine + 2-Oxoglutarate <=> 3-Phosphonooxypyruvate + L-Glutamate (R04173, EC 2.6.1.52). Catalysed by phosphoserine aminotransferase: PSAT1 (121485606).
Step 3: O-Phospho-L-serine => L-Serine. O-Phospho-L-serine + H2O <=> L-Serine + Orthophosphate (R00582, EC 3.1.3.3). Catalysed by phosphoserine phosphatase: PSPH (121487955).

Proline biosynthesis, glutamate => proline (module M00015, complete in this genome)
Step 1: L-Glutamate => L-Glutamyl 5-phosphate. ATP + L-Glutamate <=> ADP + L-Glutamyl 5-phosphate (R00239, EC 2.7.2.11). Catalysed by delta-1-pyrroline-5-carboxylate synthetase: ALDH18A1 (121485400).
Step 2: L-Glutamyl 5-phosphate => L-Glutamate 5-semialdehyde. L-Glutamate 5-semialdehyde + Orthophosphate + NADP+ <=> L-Glutamyl 5-phosphate + NADPH + H+ (R03313, EC 1.2.1.41). Catalysed by glutamate-5-semialdehyde dehydrogenase: 121489481; delta-1-pyrroline-5-carboxylate synthetase: ALDH18A1.
Step 3: L-Glutamate 5-semialdehyde => (S)-1-Pyrroline-5-carboxylate. L-Glutamate 5-semialdehyde <=> (S)-1-Pyrroline-5-carboxylate + H2O (R03314). Non-enzymatic.
Step 4: (S)-1-Pyrroline-5-carboxylate => L-Proline. L-Proline + NADP+ <=> (S)-1-Pyrroline-5-carboxylate + NADPH + H+ (R01251, EC 1.5.1.2). Catalysed by pyrroline-5-carboxylate reductase: PYCR1 (121473207), PYCR2 (121484581), PYCR3 (121498988).

Cysteine biosynthesis, homocysteine + serine => cysteine (module M00338, complete in this genome)
Step 1: L-Serine + L-Homocysteine => L-Cystathionine. L-Serine + L-Homocysteine <=> L-Cystathionine + H2O (R01290, EC 4.2.1.22). Catalysed by cystathionine beta-synthase: CBS (121479499).
Step 2: L-Cystathionine => L-Cysteine. L-Cystathionine + H2O <=> L-Cysteine + Ammonia + 2-Oxobutanoate (R01001, EC 4.4.1.1). Catalysed by cystathionine gamma-lyase: CTH (121488165).

Further reactions
  3-Methyl-2-oxobutanoic acid <=> L-Valine. L-Valine + 2-Oxoglutarate <=> 3-Methyl-2-oxobutanoic acid + L-Glutamate (R01214, EC 2.6.1.42). Catalysed by branched-chain amino acid aminotransferase: BCAT1 (121480351), BCAT2 (121484340).
  (S)-3-Methyl-2-oxopentanoic acid <=> L-Isoleucine. L-Isoleucine + 2-Oxoglutarate <=> (S)-3-Methyl-2-oxopentanoic acid + L-Glutamate (R02199, EC 2.6.1.42). Catalysed by branched-chain amino acid aminotransferase: BCAT1, BCAT2.
  L-Aspartate => 4-Phospho-L-aspartate. ATP + L-Aspartate <=> ADP + 4-Phospho-L-aspartate (R00480, EC 2.7.2.4). Catalysed by aspartate kinase: 121495280.
  L-Homocysteine => L-Methionine. 5-Methyltetrahydrofolate + L-Homocysteine <=> Tetrahydrofolate + L-Methionine (R00946, EC 2.1.1.13). Catalysed by 5-methyltetrahydrofolate--homocysteine methyltransferase: MTR (121487395).
  L-Glutamate => N-Acetyl-L-glutamate. Acetyl-CoA + L-Glutamate <=> CoA + N-Acetyl-L-glutamate (R00259, EC 2.3.1.1). Catalysed by N-acetylglutamate synthase: NAGS (121473791).
  L-Threonine => 2-Oxobutanoate. L-Threonine <=> 2-Oxobutanoate + Ammonia (R00996, EC 4.3.1.19). Catalysed by L-serine/L-threonine ammonia-lyase: SDS (121475598), SDSL (121475657).
  L-Methionine => S-Adenosyl-L-methionine. Orthophosphate + Diphosphate + S-Adenosyl-L-methionine <=> ATP + L-Methionine + H2O (R00177, EC 2.5.1.6). Catalysed by S-adenosylmethionine synthetase: MAT2B (121486736), MAT1A (121487714), MAT2A (121491116).
  Indoleglycerol phosphate => L-Tryptophan. L-Serine + Indoleglycerol phosphate <=> L-Tryptophan + D-Glyceraldehyde 3-phosphate + H2O (R02722, EC 4.2.1.20). Catalysed by tryptophan synthase beta chain: 121483931.
  N-Acetylornithine => L-Ornithine. N-Acetylornithine + H2O <=> Acetate + L-Ornithine (R00669, EC 3.5.1.14). Catalysed by aminoacylase: ACY1 (121494440).
  D-Fructose 6-phosphate <=> D-Fructose 1,6-bisphosphate. ATP + D-Fructose 6-phosphate <=> ADP + D-Fructose 1,6-bisphosphate (R00756, EC 2.7.1.11). Catalysed by 6-phosphofructokinase 1: PFKL (121479487), PFKM (121479661), PFKP (121497619).
  D-Fructose 1,6-bisphosphate <=> D-Glyceraldehyde 3-phosphate. D-Fructose 1,6-bisphosphate <=> Glycerone phosphate + D-Glyceraldehyde 3-phosphate (R01068, EC 4.1.2.13). Catalysed by fructose-bisphosphate aldolase, class I: ALDOC (121472682), ALDOA (121486546), 121494322, ALDOB (121494902), 121495195, 121498168.
  Phenylpyruvate => L-Phenylalanine. L-Phenylalanine + 2-Oxoglutarate <=> Phenylpyruvate + L-Glutamate (R00694, EC 2.6.1.1, 2.6.1.9). Catalysed by histidinol-phosphate aminotransferase: 121483916; aspartate aminotransferase, cytoplasmic: GOT1 (121484366), 121487018, GOT1L1 (121489476); aspartate aminotransferase, mitochondrial: GOT2 (121497840).
  3-(4-Hydroxyphenyl)pyruvate => L-Tyrosine. L-Tyrosine + 2-Oxoglutarate <=> 3-(4-Hydroxyphenyl)pyruvate + L-Glutamate (R00734, EC 2.6.1.1, 2.6.1.9). Catalysed by histidinol-phosphate aminotransferase: 121483916; aspartate aminotransferase, cytoplasmic: GOT1, 121487018, GOT1L1; aspartate aminotransferase, mitochondrial: GOT2.
  D-Ribose 5-phosphate => 5-Phospho-alpha-D-ribose 1-diphosphate. ATP + D-Ribose 5-phosphate <=> AMP + 5-Phospho-alpha-D-ribose 1-diphosphate (R01049, EC 2.7.6.1). Catalysed by ribose-phosphate pyrophosphokinase: PRPS1L1 (121474562), PRPS2 (121483322), PRPS1 (121483486), 121492400.
  5-Phospho-alpha-D-ribose 1-diphosphate => 1-(5-Phospho-D-ribosyl)-ATP. 1-(5-Phospho-D-ribosyl)-ATP + Diphosphate <=> ATP + 5-Phospho-alpha-D-ribose 1-diphosphate (R01071, EC 2.4.2.17). Catalysed by ATP phosphoribosyltransferase: 121483915.
  3-(Imidazol-4-yl)-2-oxopropyl phosphate => L-Histidinol phosphate. L-Histidinol phosphate + 2-Oxoglutarate <=> 3-(Imidazol-4-yl)-2-oxopropyl phosphate + L-Glutamate (R03243, EC 2.6.1.9). Catalysed by histidinol-phosphate aminotransferase: 121483916.
  Pyruvate => Oxaloacetate. ATP + Pyruvate + HCO3- <=> ADP + Orthophosphate + Oxaloacetate (R00344, EC 6.4.1.1). Catalysed by pyruvate carboxylase: PC (121471275).
  L-Aspartate <=> Oxaloacetate. L-Aspartate + 2-Oxoglutarate <=> Oxaloacetate + L-Glutamate (R00355, EC 2.6.1.1). Catalysed by aspartate aminotransferase, cytoplasmic: GOT1, 121487018, GOT1L1; aspartate aminotransferase, mitochondrial: GOT2.
  L-Aspartate => L-Asparagine. ATP + L-Aspartate + L-Glutamine + H2O <=> AMP + Diphosphate + L-Asparagine + L-Glutamate (R00578, EC 6.3.5.4). Catalysed by asparagine synthase (glutamine-hydrolysing): ASNS (121474441).
  L-Glutamate => L-Glutamine. ATP + L-Glutamate + Ammonia <=> ADP + Orthophosphate + L-Glutamine (R00253, EC 6.3.1.2). Catalysed by glutamine synthetase: 121483123, 121488073, GLUL (121496472).
  L-Threonine <=> Glycine. L-Threonine <=> Glycine + Acetaldehyde (R00751, EC 4.1.2.48). Catalysed by threonine aldolase: 121472575.
  Glycine <=> L-Serine. 5,10-Methylenetetrahydrofolate + Glycine + H2O <=> Tetrahydrofolate + L-Serine (R00945, EC 2.1.2.1). Catalysed by glycine hydroxymethyltransferase: SHMT2 (121491443), SHMT1 (121499623).
  L-Serine => Pyruvate. L-Serine <=> Pyruvate + Ammonia (R00220, EC 4.3.1.17, 4.3.1.19). Catalysed by L-serine/L-threonine ammonia-lyase: SDS, SDSL.
  2-Oxoglutarate <=> L-Glutamate. L-Alanine + 2-Oxoglutarate <=> Pyruvate + L-Glutamate (R00258, EC 2.6.1.2). Catalysed by alanine transaminase: GPT2 (121481191), GPT (121498708).
  (S)-1-Pyrroline-5-carboxylate => L-Proline. L-Proline + NAD+ <=> (S)-1-Pyrroline-5-carboxylate + NADH + H+ (R01248, EC 1.5.1.2). Catalysed by pyrroline-5-carboxylate reductase: PYCR1, PYCR2, PYCR3.
  L-Phenylalanine => L-Tyrosine. Tetrahydrobiopterin + L-Phenylalanine + Oxygen <=> Dihydrobiopterin + L-Tyrosine + H2O (R01795, EC 1.14.16.1). Catalysed by phenylalanine-4-hydroxylase: PAH (121481149).
  L-Leucine <=> 4-Methyl-2-oxopentanoate. L-Leucine + 2-Oxoglutarate <=> 4-Methyl-2-oxopentanoate + L-Glutamate (R01090, EC 2.6.1.42). Catalysed by branched-chain amino acid aminotransferase: BCAT1, BCAT2.

Modules complete in this genome
  Serine biosynthesis, glycerate-3P => serine (M00020)
  Urea cycle (M00029)
  Cysteine biosynthesis, homocysteine + serine => cysteine (M00338)
  Citrate cycle, first carbon oxidation, oxaloacetate => 2-oxoglutarate (M00010)
  Glycolysis, core module involving three-carbon compounds (M00002)
  PRPP biosynthesis, ribose-5P => PRPP (M00005)
  Pentose phosphate pathway, non-oxidative phase, fructose-6P => ribose-5P (M00007)
  Proline biosynthesis, glutamate => proline (M00015)
  Arginine biosynthesis, ornithine => arginine (M00844)
